Gonzalez2010_N_pharaonis_metabolism (ankueken/network_reduction_by_balanced_complexes): genome-scale metabolic model of an organism or community that the file does not name
File N_pharaonis_any_kinetic.mat in the GitHub repository ankueken/network_reduction_by_balanced_complexes.

The model has 1168 reactions, 465 metabolites and 0 genes. Metabolites by compartment: intracellular 396, extracellular 69.
The model file names no subsystems; reactions are grouped by the subsystem or pathway that their identifiers have in BiGG, VMH, KEGG or MetaCyc, so a group may be only a fragment of its pathway.

Subsystems (reactions, genes):
- Transport: 156, 0
- Exchange and demand reactions: 140, 0
- Reactions with no subsystem: 98, 0
- Purine metabolism: 98, 0
- Pyrimidine metabolism: 64, 0
- Porphyrin and chlorophyll metabolism: 56, 0
- Glycine, serine and threonine metabolism: 40, 0
- Alanine, aspartate and glutamate metabolism: 36, 0
- Fatty acid elongation: 36, 0
- Glycolysis / Gluconeogenesis: 34, 0
- Phenylalanine, tyrosine and tryptophan biosynthesis: 30, 0
- Folate biosynthesis: 26, 0
- Arginine and proline metabolism: 26, 0
- Valine, leucine and isoleucine biosynthesis: 24, 0
- Riboflavin metabolism: 22, 0
- Cysteine and methionine metabolism: 20, 0
- Pentose phosphate pathway: 20, 0
- Histidine metabolism: 20, 0
- Fatty Acid Degradation: 20, 0
- Citrate cycle (TCA cycle): 18, 0
- Carotenoid biosynthesis: 16, 0
- Pyruvate metabolism: 16, 0
- Lysine biosynthesis: 14, 0
- Pantothenate and CoA biosynthesis: 14, 0
- Nicotinate and nicotinamide metabolism: 14, 0
- Ubiquinone and other terpenoid-quinone biosynthesis: 12, 0
- One carbon pool by folate: 12, 0
- Terpenoid backbone biosynthesis: 12, 0
- Glyoxylate and dicarboxylate metabolism: 10, 0
- beta-Alanine metabolism: 8, 0
- Phenylalanine metabolism: 6, 0
- Glycerophospholipid metabolism: 6, 0
- Galactose metabolism: 6, 0
- Valine, leucine and isoleucine degradation: 6, 0
- Sulfur metabolism: 4, 0
- Thiamine metabolism: 4, 0
- Streptomycin biosynthesis: 2, 0
- gluconeogenesis III: 2, 0
- superpathway of branched chain amino acid biosynthesis: 2, 0
- Fatty acid biosynthesis: 2, 0
- Amino sugar and nucleotide sugar metabolism: 2, 0
- L-lysine biosynthesis I: 2, 0
- Synthesis and degradation of ketone bodies: 2, 0
- Taurine and hypotaurine metabolism: 2, 0
- Retinol metabolism: 2, 0
- Carbon fixation in photosynthetic organisms: 2, 0
- Pentose and glucuronate interconversions: 2, 0
- (aminomethyl)phosphonate degradation: 2, 0

Biomass reaction Growth: Protein: 46.48 L-Histidine + 210.08 L-Leucine + 121.33 L-Isoleucine + 325.68 L-Aspartate + 97.7 L-Lysine + 213.87 L-Valine + 185.04 L-Threonine + 248.21 L-Alanine + 368.67 L-Glutamate + 249.99 Glycine + 159.82 L-Proline + 74.12 L-Tyrosine + 81.42 L-Asparagine + 24.82 L-Cysteine + 110.12 L-Glutamine + 168.82 L-Arginine + 148.08 L-Serine + 55.06 L-Methionine + 33.73 L-Tryptophan + 107.76 L-Phenylalanine => BM: Amino acids (OD ml)

Biomass reaction Growth: (Assemble): BM: Amino acids (OD ml) + BM: S-layer glyco (OD ml) + BM: Lipids (OD ml) + BM: Cofactors (OD ml) + BM: RNA (OD ml) + BM: DNA (OD ml) + BM: Salts (OD ml) + BM: Energy (OD ml) => Biomass (OD ml)